AGORA2 Lachnoanaerobaculum saburreum DNF00896: Aminosugar metabolism
Organism: Lachnoanaerobaculum saburreum DNF00896
13 reactions and 13 genes.
Reactions are grouped by the subsystem they have in other AGORA2 strains.

1. N-Acetylneuraminate lyase (ACNML), EC 4.1.3.3
   N-acetylneuraminate => N-acetyl-D-mannosamine + Pyruvate  (cytoplasm)
   Genes: HMPREF1866_RS07395

2. UDP-N-acetyl-D-glucosamine 2-epimerase (Hydrolysis) (UAG2EMA), EC 3.2.1.183, 5.1.3.14, 5.1.3.7
   H2O + UDP-N-acetyl-alpha-D-glucosamine(2-) <=> N-acetyl-D-mannosamine + H+ + UDP  (cytoplasm)
   Genes: HMPREF1866_RS03905

3. N-acetylmannosamine 6-phosphate epimerase (AMANAPEr), EC 5.1.3.9
   N-acetyl-D-mannosamine 6-phosphate(2-) <=> N-acetyl-D-glucosamine 6-phosphate(2-)  (cytoplasm)
   Genes: HMPREF1866_RS00510

4. N-Acetylglucosamine-6-Phosphate Deacetylase (AGDC), EC 3.5.1.25
   N-acetyl-D-glucosamine 6-phosphate(2-) + H2O => Acetate + D-Glucosamine 6-phosphate  (cytoplasm)
   Genes: HMPREF1866_RS06805

5. Glucosamine-6-Phosphate Deaminase (G6PDA), EC 3.5.99.6
   D-Glucosamine 6-phosphate + H2O => D-Fructose 6-phosphate + Ammonium  (cytoplasm)
   Genes: HMPREF1866_RS06800

6. Glutamine-Fructose-6-Phosphate Transaminase (GF6PTA), EC 2.6.1.16
   D-Fructose 6-phosphate + L-glutamine => D-Glucosamine 6-phosphate + L-glutamate  (cytoplasm)
   Genes: HMPREF1866_RS02005

7. CDPglucose 4,6-hydro-lyase (CDPGHL), EC 4.2.1.45
   CDPglucose => CDP-4-dehydro-6-deoxy-D-glucose + H2O  (cytoplasm)
   Genes: HMPREF1866_RS13175

8. UDP-N-Acetylglucosamine Diphosphorylase (UAGDP), EC 2.7.7.23
   N-Acetyl-D-glucosamine 1-phosphate + H+ + UTP => Diphosphate + UDP-N-acetyl-alpha-D-glucosamine(2-)  (cytoplasm)
   Genes: HMPREF1866_RS12465 and unknown gene

9. UDP-N-acetylglucosamine 2-epimerase (UAG2E), EC 5.1.3.14
   UDP-N-acetyl-alpha-D-glucosamine(2-) <=> UDP-N-acetyl-D-mannosamine  (cytoplasm)
   Genes: HMPREF1866_RS03905

10. beta-1,4-N-acetylmannosaminyltransferase (UACMAMAT), EC 2.4.1.187
   UDP-N-acetyl-D-mannosamine + Undecaprenyl diphospho N-acetyl-glucosamine <=> N-Acetyl-beta-D-mannosaminyl-1,4-N-acetyl-D- glucosaminyldiphosphoundecaprenol + H+ + UDP  (cytoplasm)

11. UDP-N-Acetylglucosamine 4-Epimerase (UAG4E), EC 5.1.3.7
   UDP-N-acetyl-alpha-D-glucosamine(2-) <=> UDP-N-acetyl-D-galactosamine(2-)  (cytoplasm)
   Genes: HMPREF1866_RS00800 or HMPREF1866_RS06390 or HMPREF1866_RS08290

12. UDP-N-acetylglucosamine 1-carboxyvinyltransferase (EC 2.5.1.7) (UAGCVT_r)
   Phosphoenolpyruvate + UDP-N-acetyl-alpha-D-glucosamine(2-) <=> phosphate + UDP-N-acetyl-3-O-(1-carboxyvinyl)-D-glucosamine  (cytoplasm)
   Genes: HMPREF1866_RS02390

13. UDPgalactopyranose mutase (UDPGALM), EC 5.4.99.9
   UDP-D-galactose(2-) => UDP-D-galacto-1,4-furanose  (cytoplasm)
   Genes: HMPREF1866_RS04835

Genes: HMPREF1866_RS07395, HMPREF1866_RS06805, HMPREF1866_RS00510, HMPREF1866_RS13175, HMPREF1866_RS06800, HMPREF1866_RS02005, HMPREF1866_RS03905, HMPREF1866_RS00800, HMPREF1866_RS06390, HMPREF1866_RS08290, HMPREF1866_RS02390, HMPREF1866_RS12465, HMPREF1866_RS04835